beta-Alanine metabolism in Sinorhizobium meliloti 1021
Subsystem of KBase model GCF_000006965.1, a genome-scale metabolic model of Sinorhizobium meliloti 1021. It holds 5 reactions and 13 genes.
The model file names no subsystems; reactions are grouped by the subsystem or pathway that their identifiers have in BiGG, VMH, KEGG or MetaCyc, so a group may be only a fragment of its pathway.

reaction | equation | compartment | EC | gene rule | PMID
3-Oxopropanoate:NAD+ oxidoreductase (decarboxylating, CoA-acetylating) | NAD + CoA + 3-Oxopropanoate <=> NADH + CO2 + Acetyl-CoA | cytosol | 1.2.1.18, 1.2.1.27 | SMc00781 | -
L-Alanine:3-oxopropanoate aminotransferase | L-Alanine + 3-Oxopropanoate <=> Pyruvate + beta-Alanine | cytosol | 2.6.1.18 | SMc04388 and SMc01534 | -
3-aminopropanal:NAD+ oxidoreductase | NADH + 2 H+ + beta-Alanine <=> H2O + NAD + 3-Aminopropanal | cytosol | 1.2.1.-, 1.2.1.19, 1.2.1.3 | SMc02689 and SM_b21301 and SMa1844 and SMa0796 and SMa0220 and SMc01588 | -
(R)-Pantoate:beta-alanine ligase (AMP-forming) | ATP + beta-Alanine + Pantoate => PPi + AMP + 2 H+ + PAN | cytosol | 6.3.2.1 | SMc01880 | -
3-Hydroxypropionyl-CoA hydro-lyase | 3-Hydroxypropanoyl-CoA <=> H2O + Acrylyl-CoA | cytosol | 4.2.1.116, 4.2.1.17 | SMc00976 and SMc01669 and SMc01638 | -

Genes: SMc00781, SMc04388, SMc01534, SMc00976, SMc01669, SMc01638, SMc02689, SM_b21301, SMa1844, SMa0796, SMa0220, SMc01588, SMc01880